Metabolic pathways - Bacteroides sp. CACC 737 (part 1 of 3)
KEGG pathway bace01100
Organism: Bacteroides sp. CACC 737 (Prokaryotes > Bacteria > Bacteroidota > Bacteroides)
Derived from the reference map by orthology, which does not show that the pathway is active here.
Only part of this genome's gene assignments is listed here.
Class: Pathway map

Valine/isoleucine biosynthesis, pyruvate => valine / 2-oxobutanoate => isoleucine (module M00019, complete in this genome):
1) Pyruvate <=> (S)-2-Acetolactate. (S)-2-Acetolactate + CO2 <=> 2 Pyruvate (R00226, EC 2.2.1.6). Catalysed by acetolactate synthase I/II/III large subunit: ilvB (H1A11_11770); acetolactate synthase I/III small subunit: ilvN (H1A11_11765).
2) (S)-2-Acetolactate <=> 3-Hydroxy-3-methyl-2-oxobutanoic acid (R05071, EC 1.1.1.86). Catalysed by ketol-acid reductoisomerase: ilvC (H1A11_11755).
3) 3-Hydroxy-3-methyl-2-oxobutanoic acid => (R)-2,3-Dihydroxy-3-methylbutanoate. (R)-2,3-Dihydroxy-3-methylbutanoate + NADP+ <=> 3-Hydroxy-3-methyl-2-oxobutanoic acid + NADPH + H+ (R04440, EC 1.1.1.86). Catalysed by ketol-acid reductoisomerase: ilvC.
* Alternative to steps 2-3: (S)-2-Acetolactate => (R)-2,3-Dihydroxy-3-methylbutanoate. (R)-2,3-Dihydroxy-3-methylbutanoate + NADP+ <=> (S)-2-Acetolactate + NADPH + H+ (R04439, EC 1.1.1.86). Catalysed by ketol-acid reductoisomerase: ilvC.
4) (R)-2,3-Dihydroxy-3-methylbutanoate <=> 3-Methyl-2-oxobutanoic acid. (R)-2,3-Dihydroxy-3-methylbutanoate <=> 3-Methyl-2-oxobutanoic acid + H2O (R04441, EC 4.2.1.9). Catalysed by dihydroxy-acid dehydratase: ilvD (H1A11_11775).
5) 3-Methyl-2-oxobutanoic acid <=> L-Valine. L-Valine + 2-Oxoglutarate <=> 3-Methyl-2-oxobutanoic acid + L-Glutamate (R01214, EC 2.6.1.42). Catalysed by branched-chain amino acid aminotransferase: H1A11_12590.
6) New starting compound: 2-Oxobutanoate <=> (S)-2-Aceto-2-hydroxybutanoate. Pyruvate + 2-Oxobutanoate <=> (S)-2-Aceto-2-hydroxybutanoate + CO2 (R08648, EC 2.2.1.6). Catalysed by acetolactate synthase I/II/III large subunit: ilvB; acetolactate synthase I/III small subunit: ilvN.
7) (S)-2-Aceto-2-hydroxybutanoate <=> (R)-3-Hydroxy-3-methyl-2-oxopentanoate (R05069, EC 1.1.1.86). Catalysed by ketol-acid reductoisomerase: ilvC.
8) (R)-3-Hydroxy-3-methyl-2-oxopentanoate => (R)-2,3-Dihydroxy-3-methylpentanoate. (R)-2,3-Dihydroxy-3-methylpentanoate + NADP+ <=> (R)-3-Hydroxy-3-methyl-2-oxopentanoate + NADPH + H+ (R05068, EC 1.1.1.86). Catalysed by ketol-acid reductoisomerase: ilvC.
9) (R)-2,3-Dihydroxy-3-methylpentanoate <=> (S)-3-Methyl-2-oxopentanoic acid. (R)-2,3-Dihydroxy-3-methylpentanoate <=> (S)-3-Methyl-2-oxopentanoic acid + H2O (R05070, EC 4.2.1.9). Catalysed by dihydroxy-acid dehydratase: ilvD.
10) (S)-3-Methyl-2-oxopentanoic acid <=> L-Isoleucine. L-Isoleucine + 2-Oxoglutarate <=> (S)-3-Methyl-2-oxopentanoic acid + L-Glutamate (R02199, EC 2.6.1.42). Catalysed by branched-chain amino acid aminotransferase: H1A11_12590.

Histidine biosynthesis, PRPP => histidine (module M00026, complete in this genome):
1) 5-Phospho-alpha-D-ribose 1-diphosphate <=> 1-(5-Phospho-D-ribosyl)-ATP. 1-(5-Phospho-D-ribosyl)-ATP + Diphosphate <=> ATP + 5-Phospho-alpha-D-ribose 1-diphosphate (R01071, EC 2.4.2.17). Catalysed by ATP phosphoribosyltransferase: H1A11_10465.
2) 1-(5-Phospho-D-ribosyl)-ATP <=> Phosphoribosyl-AMP. 1-(5-Phospho-D-ribosyl)-ATP + H2O <=> Phosphoribosyl-AMP + Diphosphate (R04035, EC 3.6.1.31). Catalysed by phosphoribosyl-AMP cyclohydrolase / phosphoribosyl-ATP pyrophosphohydrolase: H1A11_09305.
3) Phosphoribosyl-AMP <=> 5-(5-Phospho-D-ribosylaminoformimino)-1-(5-phosphoribosyl)-imidazole-4-carboxamide. Phosphoribosyl-AMP + H2O <=> 5-(5-Phospho-D-ribosylaminoformimino)-1-(5-phosphoribosyl)-imidazole-4-carboxamide (R04037, EC 3.5.4.19). Catalysed by phosphoribosyl-AMP cyclohydrolase / phosphoribosyl-ATP pyrophosphohydrolase: H1A11_09305.
4) 5-(5-Phospho-D-ribosylaminoformimino)-1-(5-phosphoribosyl)-imidazole-4-carboxamide <=> N-(5'-Phospho-D-1'-ribulosylformimino)-5-amino-1-(5''-phospho-D-ribosyl)-4-imidazolecarboxamide (R04640, EC 5.3.1.16). Catalysed by phosphoribosylformimino-5-aminoimidazole carboxamide ribotide isomerase: hisA (H1A11_09315).
5) N-(5'-Phospho-D-1'-ribulosylformimino)-5-amino-1-(5''-phospho-D-ribosyl)-4-imidazolecarboxamide <=> D-erythro-1-(Imidazol-4-yl)glycerol 3-phosphate. N-(5'-Phospho-D-1'-ribulosylformimino)-5-amino-1-(5''-phospho-D-ribosyl)-4-imidazolecarboxamide + L-Glutamine <=> D-erythro-1-(Imidazol-4-yl)glycerol 3-phosphate + 1-(5'-Phosphoribosyl)-5-amino-4-imidazolecarboxamide + L-Glutamate (R04558, EC 4.3.2.10). Catalysed by imidazole glycerol-phosphate synthase subunit HisF: hisF (H1A11_09310); imidazole glycerol-phosphate synthase subunit HisH: hisH (H1A11_09320).
6) D-erythro-1-(Imidazol-4-yl)glycerol 3-phosphate <=> 3-(Imidazol-4-yl)-2-oxopropyl phosphate. D-erythro-1-(Imidazol-4-yl)glycerol 3-phosphate <=> 3-(Imidazol-4-yl)-2-oxopropyl phosphate + H2O (R03457, EC 4.2.1.19). Catalysed by imidazoleglycerol-phosphate dehydratase / histidinol-phosphatase: hisB (H1A11_10450).
7) 3-(Imidazol-4-yl)-2-oxopropyl phosphate <=> L-Histidinol phosphate. Reaction R03243.
8) L-Histidinol phosphate <=> L-Histidinol. L-Histidinol phosphate + H2O <=> L-Histidinol + Orthophosphate (R03013, EC 3.1.3.15). Catalysed by imidazoleglycerol-phosphate dehydratase / histidinol-phosphatase: hisB; histidinol-phosphatase (PHP family): H1A11_03380.
9) L-Histidinol <=> L-Histidinal. L-Histidinol + NAD+ <=> L-Histidinal + NADH + H+ (R03012, EC 1.1.1.23). Catalysed by histidinol dehydrogenase: hisD (H1A11_10460).
10) L-Histidinal <=> L-Histidine. L-Histidinal + H2O + NAD+ <=> L-Histidine + NADH + H+ (R01163, EC 1.1.1.23). Catalysed by histidinol dehydrogenase: hisD.

Cobalamin biosynthesis, cobyrinate a,c-diamide => cobalamin (module M00122, complete in this genome):
1) Cob(II)yrinate a,c diamide <=> Adenosyl cobyrinate a,c diamide. Reaction R12184.
2) Adenosyl cobyrinate a,c diamide <=> Adenosyl cobyrinate hexaamide. Reaction R05225.
3) Adenosyl cobyrinate hexaamide <=> Adenosyl cobinamide. ATP + Adenosyl cobyrinate hexaamide + (R)-1-Aminopropan-2-ol <=> ADP + Orthophosphate + Adenosyl cobinamide (R07302, EC 6.3.1.10). Catalysed by adenosylcobinamide-phosphate synthase: cobD (H1A11_06075).
4) Adenosyl cobinamide <=> Adenosyl cobinamide phosphate. Adenosyl cobinamide + ATP <=> Adenosyl cobinamide phosphate + ADP (R05221, EC 2.7.1.156). Catalysed by adenosylcobinamide kinase / adenosylcobinamide-phosphate guanylyltransferase: cobU (H1A11_06105). Alternatively: Adenosyl cobinamide + GTP <=> Adenosyl cobinamide phosphate + GDP (R06558, EC 2.7.1.156). Catalysed by adenosylcobinamide kinase / adenosylcobinamide-phosphate guanylyltransferase: cobU.
* Alternative to steps 3-4: Adenosyl cobyrinate hexaamide <=> Adenosyl cobinamide phosphate. Adenosyl cobyrinate hexaamide + D-1-Aminopropan-2-ol O-phosphate + ATP <=> Adenosyl cobinamide phosphate + ADP + Orthophosphate (R06529, EC 6.3.1.10). Catalysed by adenosylcobinamide-phosphate synthase: cobD.
5) Adenosyl cobinamide phosphate <=> Adenosine-GDP-cobinamide. Adenosyl cobinamide phosphate + GTP <=> Adenosine-GDP-cobinamide + Diphosphate (R05222, EC 2.7.7.62). Catalysed by adenosylcobinamide kinase / adenosylcobinamide-phosphate guanylyltransferase: cobU.
6) New starting compound: Dimethylbenzimidazole <=> N1-(5-Phospho-alpha-D-ribosyl)-5,6-dimethylbenzimidazole. Nicotinate D-ribonucleotide + Dimethylbenzimidazole <=> Nicotinate + N1-(5-Phospho-alpha-D-ribosyl)-5,6-dimethylbenzimidazole + H+ (R04148, EC 2.4.2.21). Catalysed by nicotinate-nucleotide--dimethylbenzimidazole phosphoribosyltransferase: cobT (H1A11_06100).
7) N1-(5-Phospho-alpha-D-ribosyl)-5,6-dimethylbenzimidazole <=> alpha-Ribazole. N1-(5-Phospho-alpha-D-ribosyl)-5,6-dimethylbenzimidazole + H2O <=> alpha-Ribazole + Orthophosphate (R04594, EC 3.1.3.73). Catalysed by alpha-ribazole phosphatase: cobC (H1A11_06090).
8) Adenosine-GDP-cobinamide + alpha-Ribazole <=> Cobamide coenzyme. Cobamide coenzyme + GMP <=> Adenosine-GDP-cobinamide + alpha-Ribazole (R05223, EC 2.7.8.26). Catalysed by adenosylcobinamide-GDP ribazoletransferase: cobS (H1A11_06095).

Glycolysis (Embden-Meyerhof pathway), glucose => pyruvate (module M00001, complete in this genome):
1) alpha-D-Glucose <=> alpha-D-Glucose 6-phosphate. ATP + alpha-D-Glucose <=> ADP + alpha-D-Glucose 6-phosphate (R01786, EC 2.7.1.2). Catalysed by glucokinase: H1A11_13425.
2) alpha-D-Glucose 6-phosphate <=> D-Fructose 6-phosphate. Reaction R13199.
3) D-Fructose 6-phosphate <=> D-Fructose 1,6-bisphosphate. ATP + D-Fructose 6-phosphate <=> ADP + D-Fructose 1,6-bisphosphate (R00756, EC 2.7.1.11). Catalysed by 6-phosphofructokinase 1: pfkA (H1A11_10880), pfkA (H1A11_11715).
4) D-Fructose 1,6-bisphosphate <=> Glycerone phosphate + D-Glyceraldehyde 3-phosphate (R01068, EC 4.1.2.13). Catalysed by fructose-bisphosphate aldolase, class II: H1A11_03205.
5) Glycerone phosphate <=> D-Glyceraldehyde 3-phosphate. Reaction R01015.
6) D-Glyceraldehyde 3-phosphate <=> 3-Phospho-D-glyceroyl phosphate. D-Glyceraldehyde 3-phosphate + Orthophosphate + NAD+ <=> 3-Phospho-D-glyceroyl phosphate + NADH + H+ (R01061, EC 1.2.1.12). Catalysed by glyceraldehyde 3-phosphate dehydrogenase (phosphorylating): gap (H1A11_01405).
7) 3-Phospho-D-glyceroyl phosphate <=> 3-Phospho-D-glycerate. Reaction R01512.
8) 3-Phospho-D-glycerate <=> 2-Phospho-D-glycerate. 2-Phospho-D-glycerate <=> 3-Phospho-D-glycerate (R01518, EC 5.4.2.11, 5.4.2.12). Catalysed by 2,3-bisphosphoglycerate-dependent phosphoglycerate mutase: gpmA (H1A11_08165), gpmA (H1A11_10895); 2,3-bisphosphoglycerate-independent phosphoglycerate mutase: H1A11_14345.
9) 2-Phospho-D-glycerate <=> Phosphoenolpyruvate. 2-Phospho-D-glycerate <=> Phosphoenolpyruvate + H2O (R00658, EC 4.2.1.11). Catalysed by enolase 1/2/3: eno (H1A11_03150).
10) Phosphoenolpyruvate <=> Pyruvate. ATP + Pyruvate <=> ADP + Phosphoenolpyruvate (R00200, EC 2.7.1.40). Catalysed by pyruvate kinase: pyk (H1A11_14920).

PreQ1 biosynthesis, GTP => 7-Aminomethyl-7-deazaguanine (module M00988, complete in this genome):
1) GTP <=> Formamidopyrimidine nucleoside triphosphate. GTP + H2O <=> Formamidopyrimidine nucleoside triphosphate (R00428, EC 3.5.4.16). Catalysed by GTP cyclohydrolase IA: folE (H1A11_12360).
2) Formamidopyrimidine nucleoside triphosphate <=> 2,5-Diaminopyrimidine nucleoside triphosphate. Formamidopyrimidine nucleoside triphosphate + H2O <=> 2,5-Diaminopyrimidine nucleoside triphosphate + Formate (R05046, EC 3.5.4.16). Catalysed by GTP cyclohydrolase IA: folE.
3) 2,5-Diaminopyrimidine nucleoside triphosphate <=> 2,5-Diamino-6-(5'-triphosphoryl-3',4'-trihydroxy-2'-oxopentyl)-amino-4-oxopyrimidine (R05048, EC 3.5.4.16). Catalysed by GTP cyclohydrolase IA: folE.
4) 2,5-Diamino-6-(5'-triphosphoryl-3',4'-trihydroxy-2'-oxopentyl)-amino-4-oxopyrimidine <=> 7,8-Dihydroneopterin 3'-triphosphate. 7,8-Dihydroneopterin 3'-triphosphate + H2O <=> 2,5-Diamino-6-(5'-triphosphoryl-3',4'-trihydroxy-2'-oxopentyl)-amino-4-oxopyrimidine (R04639, EC 3.5.4.16). Catalysed by GTP cyclohydrolase IA: folE.
5) 7,8-Dihydroneopterin 3'-triphosphate <=> 6-Carboxy-5,6,7,8-tetrahydropterin. 7,8-Dihydroneopterin 3'-triphosphate + H2O <=> 6-Carboxy-5,6,7,8-tetrahydropterin + Acetaldehyde + Triphosphate (R09959, EC 4.1.2.50). Catalysed by 6-pyruvoyltetrahydropterin/6-carboxytetrahydropterin synthase: queD (H1A11_02715).
6) 6-Carboxy-5,6,7,8-tetrahydropterin <=> 7-Carboxy-7-carbaguanine. Reaction R10002.
7) 7-Carboxy-7-carbaguanine <=> 7-Cyano-7-carbaguanine. 2 ATP + Ammonia + 7-Carboxy-7-carbaguanine <=> 2 AMP + 2 Diphosphate + 7-Cyano-7-carbaguanine (R09978, EC 6.3.4.20). Catalysed by 7-cyano-7-deazaguanine synthase: queC (H1A11_09440).
8) 7-Cyano-7-carbaguanine <=> 7-Aminomethyl-7-carbaguanine. 7-Aminomethyl-7-carbaguanine + 2 NADP+ <=> 7-Cyano-7-carbaguanine + 2 NADPH + 2 H+ (R07605, EC 1.7.1.13). Catalysed by 7-cyano-7-deazaguanine reductase: queF (H1A11_09435).

Lysine biosynthesis, DAP aminotransferase pathway, aspartate => lysine (module M00527, complete in this genome):
1) L-Aspartate <=> 4-Phospho-L-aspartate. ATP + L-Aspartate <=> ADP + 4-Phospho-L-aspartate (R00480, EC 2.7.2.4). Catalysed by bifunctional aspartokinase / homoserine dehydrogenase 1: thrA (H1A11_18210).
2) 4-Phospho-L-aspartate <=> L-Aspartate 4-semialdehyde. L-Aspartate 4-semialdehyde + Orthophosphate + NADP+ <=> 4-Phospho-L-aspartate + NADPH + H+ (R02291, EC 1.2.1.11). Catalysed by aspartate-semialdehyde dehydrogenase: H1A11_13785.
3) L-Aspartate 4-semialdehyde <=> (2S,4S)-4-Hydroxy-2,3,4,5-tetrahydrodipicolinate. Reaction R10147.
4) (2S,4S)-4-Hydroxy-2,3,4,5-tetrahydrodipicolinate <=> 2,3,4,5-Tetrahydrodipicolinate. 2,3,4,5-Tetrahydrodipicolinate + NAD+ + H2O <=> (2S,4S)-4-Hydroxy-2,3,4,5-tetrahydrodipicolinate + NADH + H+ (R04198, EC 1.17.1.8). Catalysed by 4-hydroxy-tetrahydrodipicolinate reductase: dapB (H1A11_16330). Alternatively: 2,3,4,5-Tetrahydrodipicolinate + NADP+ + H2O <=> (2S,4S)-4-Hydroxy-2,3,4,5-tetrahydrodipicolinate + NADPH + H+ (R04199, EC 1.17.1.8). Catalysed by 4-hydroxy-tetrahydrodipicolinate reductase: dapB.
5) 2,3,4,5-Tetrahydrodipicolinate <=> LL-2,6-Diaminoheptanedioate. Reaction R07613.
6) LL-2,6-Diaminoheptanedioate <=> meso-2,6-Diaminoheptanedioate (R02735, EC 5.1.1.7). Catalysed by diaminopimelate epimerase: H1A11_07915.
7) meso-2,6-Diaminoheptanedioate <=> L-Lysine. meso-2,6-Diaminoheptanedioate <=> L-Lysine + CO2 (R00451, EC 4.1.1.20). Catalysed by diaminopimelate decarboxylase: lysA (H1A11_09290).

Gluconeogenesis, oxaloacetate => fructose-6P (module M00003, complete in this genome):
1) Oxaloacetate <=> Phosphoenolpyruvate. ATP + Oxaloacetate <=> ADP + Phosphoenolpyruvate + CO2 (R00341, EC 4.1.1.49). Catalysed by phosphoenolpyruvate carboxykinase (ATP): pckA (H1A11_14845).
2) Phosphoenolpyruvate <=> 2-Phospho-D-glycerate. Reaction R00658 (eno), as in step 9 of module M00001.
3) 2-Phospho-D-glycerate <=> 3-Phospho-D-glycerate. Reaction R01518 (gpmA, H1A11_14345), as in step 8 of module M00001.
4) 3-Phospho-D-glycerate <=> 3-Phospho-D-glyceroyl phosphate. Reaction R01512.
5) 3-Phospho-D-glyceroyl phosphate <=> D-Glyceraldehyde 3-phosphate. Reaction R01061 (gap), as in step 6 of module M00001.
6) D-Glyceraldehyde 3-phosphate <=> Glycerone phosphate. Reaction R01015.
7) Glycerone phosphate + D-Glyceraldehyde 3-phosphate <=> D-Fructose 1,6-bisphosphate. Reaction R01068 (H1A11_03205), as in step 4 of module M00001.
8) D-Fructose 1,6-bisphosphate <=> D-Fructose 6-phosphate. D-Fructose 1,6-bisphosphate + H2O <=> D-Fructose 6-phosphate + Orthophosphate (R00762, EC 3.1.3.11). Catalysed by fructose-1,6-bisphosphatase III: H1A11_04160.

Pentose phosphate pathway, oxidative phase, glucose-6P => ribulose-5P (module M00006, complete in this genome):
1) beta-D-Glucose 6-phosphate <=> D-Glucono-1,5-lactone 6-phosphate. beta-D-Glucose 6-phosphate + NADP+ <=> D-Glucono-1,5-lactone 6-phosphate + NADPH + H+ (R02736, EC 1.1.1.363, 1.1.1.49). Catalysed by glucose-6-phosphate 1-dehydrogenase: zwf (H1A11_04200). Alternatively: beta-D-Glucose 6-phosphate + NAD+ <=> D-Glucono-1,5-lactone 6-phosphate + NADH + H+ (R10907, EC 1.1.1.363). Catalysed by glucose-6-phosphate 1-dehydrogenase: zwf.
2) D-Glucono-1,5-lactone 6-phosphate <=> 6-Phospho-D-gluconate. D-Glucono-1,5-lactone 6-phosphate + H2O <=> 6-Phospho-D-gluconate (R02035, EC 3.1.1.31). Catalysed by 6-phosphogluconolactonase: pgl (H1A11_04205).
3) 6-Phospho-D-gluconate <=> D-Ribulose 5-phosphate. 6-Phospho-D-gluconate + NADP+ <=> D-Ribulose 5-phosphate + CO2 + NADPH + H+ (R01528, EC 1.1.1.44). Catalysed by 6-phosphogluconate dehydrogenase: gnd (H1A11_04195). Alternatively: 6-Phospho-D-gluconate + NAD+ <=> D-Ribulose 5-phosphate + CO2 + NADH + H+ (R10221, EC 1.1.1.343). Catalysed by 6-phosphogluconate dehydrogenase: gnd.

Glycine cleavage system (module M00621, complete in this genome):
1) Glycine + Lipoylprotein <=> [Protein]-S8-aminomethyldihydrolipoyllysine + CO2 (R03425, EC 1.4.4.2). Catalysed by glycine cleavage system P protein (glycine dehydrogenase): gcvP (H1A11_04510).
2) [Protein]-S8-aminomethyldihydrolipoyllysine + Tetrahydrofolate <=> Dihydrolipoylprotein + 5,10-Methylenetetrahydrofolate + Ammonia (R04125, EC 2.1.2.10). Catalysed by glycine cleavage system T protein (aminomethyltransferase): gcvT (H1A11_03185).
3) Dihydrolipoylprotein <=> Lipoylprotein. Dihydrolipoylprotein + NAD+ <=> Lipoylprotein + NADH + H+ (R03815, EC 1.8.1.4). Catalysed by dihydrolipoyl dehydrogenase: lpdA (H1A11_15660).
4) From the substrate of step 2: Glycine + Tetrahydrofolate <=> Ammonia + 5,10-Methylenetetrahydrofolate. Glycine + Tetrahydrofolate + NAD+ <=> 5,10-Methylenetetrahydrofolate + Ammonia + CO2 + NADH + H+ (R01221, EC 1.4.1.27). Catalysed by glycine cleavage system P protein (glycine dehydrogenase): gcvP; dihydrolipoyl dehydrogenase: lpdA; glycine cleavage system T protein (aminomethyltransferase): gcvT; glycine cleavage system H protein: gcvH (H1A11_14505).

Pyruvate oxidation, pyruvate => acetyl-CoA (module M00307, complete in this genome):
1) Pyruvate + Thiamin diphosphate => 2-(alpha-Hydroxyethyl)thiamine diphosphate. Pyruvate + Thiamin diphosphate <=> 2-(alpha-Hydroxyethyl)thiamine diphosphate + CO2 (R00014, EC 2.2.1.6). Catalysed by acetolactate synthase I/II/III large subunit: ilvB; acetolactate synthase I/III small subunit: ilvN.
2) 2-(alpha-Hydroxyethyl)thiamine diphosphate + Enzyme N6-(lipoyl)lysine => [Dihydrolipoyllysine-residue acetyltransferase] S-acetyldihydrolipoyllysine + Thiamin diphosphate. Reaction R03270.
3) [Dihydrolipoyllysine-residue acetyltransferase] S-acetyldihydrolipoyllysine => Acetyl-CoA + Enzyme N6-(dihydrolipoyl)lysine. Reaction R02569.
* Alternative to steps 1-3: Pyruvate <=> Acetyl-CoA. Pyruvate + CoA + NAD+ <=> Acetyl-CoA + CO2 + NADH + H+ (R00209, EC 1.2.1.104). Catalysed by dihydrolipoyl dehydrogenase: lpdA. Alternatively: 2 Reduced ferredoxin + Acetyl-CoA + CO2 + 2 H+ <=> 2 Oxidized ferredoxin + Pyruvate + CoA (R01196, EC 1.2.7.1). Catalysed by pyruvate-ferredoxin/flavodoxin oxidoreductase: nifJ (H1A11_01985). Alternatively: Pyruvate + CoA + Oxidized flavodoxin <=> Acetyl-CoA + CO2 + Reduced flavodoxin (R10866, EC 1.2.8.1). Catalysed by pyruvate-ferredoxin/flavodoxin oxidoreductase: nifJ.
4) Enzyme N6-(dihydrolipoyl)lysine <=> Enzyme N6-(lipoyl)lysine. Enzyme N6-(dihydrolipoyl)lysine + NAD+ <=> Enzyme N6-(lipoyl)lysine + NADH + H+ (R07618, EC 1.8.1.4). Catalysed by dihydrolipoyl dehydrogenase: lpdA.

Lipoic acid biosynthesis, plants and bacteria, octanoyl-ACP => dihydrolipoyl-E2/H (module M00881, complete in this genome):
1) Octanoyl-[acp] <=> [Lipoyl-carrier protein E2]-N6-octanoyl-L-lysine. Octanoyl-[acp] + Lipoyl-carrier protein E2 <=> [Lipoyl-carrier protein E2]-N6-octanoyl-L-lysine + Acyl-carrier protein (R12427, EC 2.3.1.181). Catalysed by lipoyl(octanoyl) transferase: lipB (H1A11_04555).
2) [Lipoyl-carrier protein E2]-N6-octanoyl-L-lysine <=> Enzyme N6-(dihydrolipoyl)lysine. [Lipoyl-carrier protein E2]-N6-octanoyl-L-lysine + [Fe-S] cluster scaffold protein carrying a [4Fe-4S]2+ cluster + 2 S-Adenosyl-L-methionine + 2 Reduced [2Fe-2S] ferredoxin + 8 H+ <=> Enzyme N6-(dihydrolipoyl)lysine + [Fe-S] cluster scaffold protein + 2 Hydrogen sulfide + 4 Fe2+ + 2 L-Methionine + 2 5'-Deoxyadenosine + 2 Oxidized [2Fe-2S] ferredoxin (R12423, EC 2.8.1.8). Catalysed by lipoyl synthase: lipA (H1A11_00945).
3) From the substrate of step 1: Octanoyl-[acp] <=> [Glycine cleavage system H]-N6-octanoyl-L-lysine. Octanoyl-[acp] + Glycine cleavage system H <=> [Glycine cleavage system H]-N6-octanoyl-L-lysine + Acyl-carrier protein (R12428, EC 2.3.1.181). Catalysed by lipoyl(octanoyl) transferase: lipB.
4) [Glycine cleavage system H]-N6-octanoyl-L-lysine <=> Dihydrolipoylprotein. [Glycine cleavage system H]-N6-octanoyl-L-lysine + [Fe-S] cluster scaffold protein carrying a [4Fe-4S]2+ cluster + 2 S-Adenosyl-L-methionine + 2 Reduced [2Fe-2S] ferredoxin + 8 H+ <=> Dihydrolipoylprotein + [Fe-S] cluster scaffold protein + 2 Hydrogen sulfide + 4 Fe2+ + 2 L-Methionine + 2 5'-Deoxyadenosine + 2 Oxidized [2Fe-2S] ferredoxin (R12424, EC 2.8.1.8). Catalysed by lipoyl synthase: lipA.

Citrate cycle, first carbon oxidation, oxaloacetate => 2-oxoglutarate (module M00010, complete in this genome):
1) Oxaloacetate + Acetyl-CoA <=> Citrate. Reaction R00351.
2) Citrate <=> Isocitrate. Reaction R01325 then R01900 or R01324.
3) Isocitrate <=> 2-Oxoglutarate. Isocitrate + NADP+ <=> Oxalosuccinate + NADPH + H+ (R01899, EC 1.1.1.42). Catalysed by isocitrate dehydrogenase: icd (H1A11_11740). Then: Oxalosuccinate <=> 2-Oxoglutarate + CO2 (R00268, EC 1.1.1.42). Catalysed by isocitrate dehydrogenase: icd. Alternatively: Isocitrate + NADP+ <=> 2-Oxoglutarate + CO2 + NADPH + H+ (R00267, EC 1.1.1.42). Catalysed by isocitrate dehydrogenase: icd.

Pantothenate biosynthesis, valine/L-aspartate => pantothenate (module M00119, complete in this genome):
1) L-Valine <=> 3-Methyl-2-oxobutanoic acid. Reaction R01214 (H1A11_12590), as in step 5 of module M00019.
2) 3-Methyl-2-oxobutanoic acid <=> 2-Dehydropantoate. 5,10-Methylenetetrahydrofolate + 3-Methyl-2-oxobutanoic acid + H2O <=> Tetrahydrofolate + 2-Dehydropantoate (R01226, EC 2.1.2.11). Catalysed by 3-methyl-2-oxobutanoate hydroxymethyltransferase: panB (H1A11_07590).
3) 2-Dehydropantoate <=> (R)-Pantoate. Reaction R02472.
4) New starting compound: L-Aspartate <=> beta-Alanine. L-Aspartate <=> beta-Alanine + CO2 (R00489, EC 4.1.1.11). Catalysed by aspartate 1-decarboxylase: H1A11_01470.
5) (R)-Pantoate + beta-Alanine <=> Pantothenate. Reaction R02473.

Biotin biosynthesis, pimeloyl-ACP/CoA => biotin (module M00123, complete in this genome):
1) Pimeloyl-[acyl-carrier protein] <=> 8-Amino-7-oxononanoate. Reaction R10124.
2) New starting compound: Pimeloyl-CoA <=> 8-Amino-7-oxononanoate. Reaction R03210.
3) 8-Amino-7-oxononanoate <=> 7,8-Diaminononanoate. S-Adenosyl-L-methionine + 8-Amino-7-oxononanoate <=> S-Adenosyl-4-methylthio-2-oxobutanoate + 7,8-Diaminononanoate (R03231, EC 2.6.1.62). Catalysed by adenosylmethionine---8-amino-7-oxononanoate aminotransferase: bioA (H1A11_08290).
4) 7,8-Diaminononanoate <=> Dethiobiotin. ATP + 7,8-Diaminononanoate + CO2 <=> ADP + Orthophosphate + Dethiobiotin (R03182, EC 6.3.3.3). Catalysed by dethiobiotin synthetase: bioD (H1A11_08310).
5) Dethiobiotin <=> Biotin. Dethiobiotin + Sulfur donor + 2 S-Adenosyl-L-methionine + 2 e- + 2 H+ <=> Biotin + 2 L-Methionine + 2 5'-Deoxyadenosine (R01078, EC 2.8.1.6). Catalysed by biotin synthase: hydE (H1A11_05635).

Isoleucine biosynthesis, pyruvate => 2-oxobutanoate (module M00535, complete in this genome):
1) Pyruvate <=> (R)-2-Methylmalate. Reaction R07399.
2) (R)-2-Methylmalate <=> 2-Methylmaleate. (R)-2-Methylmalate <=> 2-Methylmaleate + H2O (R03896, EC 4.2.1.35). Catalysed by 3-isopropylmalate/(R)-2-methylmalate dehydratase large subunit: leuC (H1A11_01760); 3-isopropylmalate/(R)-2-methylmalate dehydratase small subunit: leuD (H1A11_01765).
3) 2-Methylmaleate <=> D-erythro-3-Methylmalate. 2-Methylmaleate + H2O <=> D-erythro-3-Methylmalate (R03898, EC 4.2.1.35). Catalysed by 3-isopropylmalate/(R)-2-methylmalate dehydratase large subunit: leuC; 3-isopropylmalate/(R)-2-methylmalate dehydratase small subunit: leuD.
4) D-erythro-3-Methylmalate <=> 2-Oxobutanoate. 2-Oxobutanoate + CO2 + NADH + H+ <=> D-erythro-3-Methylmalate + NAD+ (R00994, EC 1.1.1.85). Catalysed by 3-isopropylmalate dehydrogenase: leuB (H1A11_01780).

Leucine biosynthesis, 2-oxoisovalerate => 2-oxoisocaproate (module M00432, complete in this genome):
1) 3-Methyl-2-oxobutanoic acid + Acetyl-CoA <=> alpha-Isopropylmalate. Reaction R01213.
2) alpha-Isopropylmalate => (2R,3S)-3-Isopropylmalate. alpha-Isopropylmalate <=> 2-Isopropylmaleate + H2O (R03968, EC 4.2.1.33). Catalysed by 3-isopropylmalate/(R)-2-methylmalate dehydratase large subunit: leuC; 3-isopropylmalate/(R)-2-methylmalate dehydratase small subunit: leuD. Then: (2R,3S)-3-Isopropylmalate <=> 2-Isopropylmaleate + H2O (R04001, EC 4.2.1.33). Catalysed by 3-isopropylmalate/(R)-2-methylmalate dehydratase large subunit: leuC; 3-isopropylmalate/(R)-2-methylmalate dehydratase small subunit: leuD.
3) (2R,3S)-3-Isopropylmalate <=> 4-Methyl-2-oxopentanoate. (2R,3S)-3-Isopropylmalate + NAD+ <=> (2S)-2-Isopropyl-3-oxosuccinate + NADH + H+ (R04426, EC 1.1.1.85). Catalysed by 3-isopropylmalate dehydrogenase: leuB. Then: 4-Methyl-2-oxopentanoate + CO2 <=> (2S)-2-Isopropyl-3-oxosuccinate (R01652). Non-enzymatic.

dTDP-L-Rha biosynthesis, Glc-1P => dTDP-L-Rha (module M00793, complete in this genome):
1) D-Glucose 1-phosphate <=> dTDP-glucose. dTTP + D-Glucose 1-phosphate <=> Diphosphate + dTDP-glucose (R02328, EC 2.7.7.24). Catalysed by glucose-1-phosphate thymidylyltransferase: rfbA (H1A11_11495).
2) dTDP-glucose <=> dTDP-4-oxo-6-deoxy-D-glucose. dTDP-glucose <=> dTDP-4-oxo-6-deoxy-D-glucose + H2O (R06513, EC 4.2.1.46). Catalysed by dTDP-glucose 4,6-dehydratase: rfbB (H1A11_11490).
3) dTDP-4-oxo-6-deoxy-D-glucose <=> dTDP-4-dehydro-beta-L-rhamnose (R06514, EC 5.1.3.13). Catalysed by dTDP-4-dehydrorhamnose 3,5-epimerase: rfbC (H1A11_06970).
4) dTDP-4-dehydro-beta-L-rhamnose <=> dTDP-L-rhamnose. Reaction R02777.

CMP-KDO biosynthesis, ribulose-5P => CMP-KDO (module M00063, complete in this genome):
1) D-Ribulose 5-phosphate <=> D-Arabinose 5-phosphate. Reaction R01530.
2) D-Arabinose 5-phosphate <=> 3-Deoxy-D-manno-octulosonate 8-phosphate. 3-Deoxy-D-manno-octulosonate 8-phosphate + Orthophosphate <=> Phosphoenolpyruvate + D-Arabinose 5-phosphate + H2O (R03254, EC 2.5.1.55). Catalysed by 2-dehydro-3-deoxyphosphooctonate aldolase (KDO 8-P synthase): kdsA (H1A11_01650).
3) 3-Deoxy-D-manno-octulosonate 8-phosphate <=> 3-Deoxy-D-manno-octulosonate. Reaction R03350.
4) 3-Deoxy-D-manno-octulosonate <=> CMP-3-deoxy-D-manno-octulosonate. CTP + 3-Deoxy-D-manno-octulosonate <=> Diphosphate + CMP-3-deoxy-D-manno-octulosonate (R03351, EC 2.7.7.38). Catalysed by 3-deoxy-manno-octulosonate cytidylyltransferase (CMP-KDO synthetase): kdsB (H1A11_06435).

Proline biosynthesis, glutamate => proline (module M00015, complete in this genome):
1) L-Glutamate <=> L-Glutamyl 5-phosphate. ATP + L-Glutamate <=> ADP + L-Glutamyl 5-phosphate (R00239, EC 2.7.2.11). Catalysed by glutamate 5-kinase: proB (H1A11_13610).
2) L-Glutamyl 5-phosphate <=> L-Glutamate 5-semialdehyde. Reaction R03313.
3) L-Glutamate 5-semialdehyde <=> (S)-1-Pyrroline-5-carboxylate. L-Glutamate 5-semialdehyde <=> (S)-1-Pyrroline-5-carboxylate + H2O (R03314). Non-enzymatic.
4) (S)-1-Pyrroline-5-carboxylate <=> L-Proline. L-Proline + NADP+ <=> (S)-1-Pyrroline-5-carboxylate + NADPH + H+ (R01251, EC 1.5.1.2). Catalysed by pyrroline-5-carboxylate reductase: proC (H1A11_13515).

Phosphate acetyltransferase-acetate kinase pathway, acetyl-CoA => acetate (module M00579, complete in this genome):
1) Acetyl-CoA <=> Acetyl phosphate. Acetyl-CoA + Orthophosphate <=> CoA + Acetyl phosphate (R00230, EC 2.3.1.8). Catalysed by phosphate acetyltransferase: pta (H1A11_13705).
2) Acetyl phosphate <=> Acetate. ATP + Acetate <=> ADP + Acetyl phosphate (R00315, EC 2.7.2.1). Catalysed by acetate kinase: H1A11_13700.

Tetrahydrofolate biosynthesis, GTP => THF (module M00126, partly present):
1) GTP <=> Formamidopyrimidine nucleoside triphosphate. Reaction R00428 (folE), as in step 1 of module M00988.
2) Formamidopyrimidine nucleoside triphosphate <=> 2,5-Diaminopyrimidine nucleoside triphosphate. Reaction R05046 (folE), as in step 2 of module M00988.
3) 2,5-Diaminopyrimidine nucleoside triphosphate <=> 2,5-Diamino-6-(5'-triphosphoryl-3',4'-trihydroxy-2'-oxopentyl)-amino-4-oxopyrimidine. Reaction R05048 (folE), as in step 3 of module M00988.
4) 2,5-Diamino-6-(5'-triphosphoryl-3',4'-trihydroxy-2'-oxopentyl)-amino-4-oxopyrimidine <=> 7,8-Dihydroneopterin 3'-triphosphate. Reaction R04639 (folE), as in step 4 of module M00988.
5) 7,8-Dihydroneopterin 3'-triphosphate <=> Dihydroneopterin phosphate. Reaction R04638.
6) Dihydroneopterin phosphate <=> 7,8-Dihydroneopterin. Reaction R04621.
* Alternative to steps 5-6: 7,8-Dihydroneopterin 3'-triphosphate <=> 7,8-Dihydroneopterin. 7,8-Dihydroneopterin 3'-triphosphate + 3 H2O <=> 7,8-Dihydroneopterin + 3 Orthophosphate (R04620, EC 3.1.3.1). Catalysed by alkaline phosphatase: H1A11_12275, H1A11_13695.
7) 7,8-Dihydroneopterin <=> 6-(Hydroxymethyl)-7,8-dihydropterin. 7,8-Dihydroneopterin <=> Glycolaldehyde + 6-(Hydroxymethyl)-7,8-dihydropterin (R03504, EC 4.1.2.25). Catalysed by 7,8-dihydroneopterin aldolase/epimerase/oxygenase: folB (H1A11_12000).
8) 6-(Hydroxymethyl)-7,8-dihydropterin <=> 6-Hydroxymethyl-7,8-dihydropterin diphosphate. ATP + 6-(Hydroxymethyl)-7,8-dihydropterin <=> AMP + 6-Hydroxymethyl-7,8-dihydropterin diphosphate (R03503, EC 2.7.6.3). Catalysed by 2-amino-4-hydroxy-6-hydroxymethyldihydropteridine diphosphokinase: H1A11_06430.
9) From the product of step 7: 6-(Hydroxymethyl)-7,8-dihydropterin <=> Dihydropteroate. 6-(Hydroxymethyl)-7,8-dihydropterin + 4-Aminobenzoate <=> Dihydropteroate + H2O (R03066, EC 2.5.1.15). Catalysed by dihydropteroate synthase: folP (H1A11_13745).
10) From the product of step 8: 6-Hydroxymethyl-7,8-dihydropterin diphosphate <=> Dihydropteroate. 6-Hydroxymethyl-7,8-dihydropterin diphosphate + 4-Aminobenzoate <=> Diphosphate + Dihydropteroate (R03067, EC 2.5.1.15). Catalysed by dihydropteroate synthase: folP.
11) Dihydropteroate <=> Dihydrofolate. Reaction R02237.
12) Dihydrofolate <=> Tetrahydrofolate. Reaction R00936 or R00939.

De novo purine biosynthesis, PRPP + glutamine => IMP (module M00048, partly present):
1) 5-Phospho-alpha-D-ribose 1-diphosphate + L-Glutamine <=> 5-Phosphoribosylamine. Reaction R01072.
2) 5-Phosphoribosylamine <=> 5'-Phosphoribosylglycinamide. ATP + 5-Phosphoribosylamine + Glycine <=> ADP + Orthophosphate + 5'-Phosphoribosylglycinamide (R04144, EC 6.3.4.13). Catalysed by phosphoribosylamine---glycine ligase: purD (H1A11_15280).
3) 5'-Phosphoribosylglycinamide <=> 5'-Phosphoribosyl-N-formylglycinamide. 10-Formyltetrahydrofolate + 5'-Phosphoribosylglycinamide <=> Tetrahydrofolate + 5'-Phosphoribosyl-N-formylglycinamide (R04325, EC 2.1.2.2). Catalysed by phosphoribosylglycinamide formyltransferase 1: purN (H1A11_16480).
4) 5'-Phosphoribosyl-N-formylglycinamide <=> 2-(Formamido)-N1-(5'-phosphoribosyl)acetamidine. ATP + 5'-Phosphoribosyl-N-formylglycinamide + L-Glutamine + H2O <=> ADP + Orthophosphate + 2-(Formamido)-N1-(5'-phosphoribosyl)acetamidine + L-Glutamate (R04463, EC 6.3.5.3). Catalysed by phosphoribosylformylglycinamidine synthase: purL (H1A11_02050).
5) 2-(Formamido)-N1-(5'-phosphoribosyl)acetamidine <=> Aminoimidazole ribotide. Reaction R04208.
6) Aminoimidazole ribotide <=> 5-Carboxyamino-1-(5-phospho-D-ribosyl)imidazole. Reaction R07404.
7) 5-Carboxyamino-1-(5-phospho-D-ribosyl)imidazole <=> 1-(5-Phospho-D-ribosyl)-5-amino-4-imidazolecarboxylate (R07405, EC 5.4.99.18). Catalysed by 5-(carboxyamino)imidazole ribonucleotide mutase: purE (H1A11_14510).
8) 1-(5-Phospho-D-ribosyl)-5-amino-4-imidazolecarboxylate <=> 1-(5'-Phosphoribosyl)-5-amino-4-(N-succinocarboxamide)-imidazole. Reaction R04591.
9) 1-(5'-Phosphoribosyl)-5-amino-4-(N-succinocarboxamide)-imidazole <=> 1-(5'-Phosphoribosyl)-5-amino-4-imidazolecarboxamide. 1-(5'-Phosphoribosyl)-5-amino-4-(N-succinocarboxamide)-imidazole <=> Fumarate + 1-(5'-Phosphoribosyl)-5-amino-4-imidazolecarboxamide (R04559, EC 4.3.2.2). Catalysed by adenylosuccinate lyase: purB (H1A11_12795).
10) 1-(5'-Phosphoribosyl)-5-amino-4-imidazolecarboxamide <=> 1-(5'-Phosphoribosyl)-5-formamido-4-imidazolecarboxamide. 10-Formyltetrahydrofolate + 1-(5'-Phosphoribosyl)-5-amino-4-imidazolecarboxamide <=> Tetrahydrofolate + 1-(5'-Phosphoribosyl)-5-formamido-4-imidazolecarboxamide (R04560, EC 2.1.2.3). Catalysed by phosphoribosylaminoimidazolecarboxamide formyltransferase / IMP cyclohydrolase: purH (H1A11_18105).
11) 1-(5'-Phosphoribosyl)-5-formamido-4-imidazolecarboxamide <=> IMP. IMP + H2O <=> 1-(5'-Phosphoribosyl)-5-formamido-4-imidazolecarboxamide (R01127, EC 3.5.4.10). Catalysed by phosphoribosylaminoimidazolecarboxamide formyltransferase / IMP cyclohydrolase: purH.

Pentose phosphate pathway (Pentose phosphate cycle) (module M00004, partly present):
1) beta-D-Glucose 6-phosphate <=> D-Glucono-1,5-lactone 6-phosphate. Reaction R02736 (zwf), as in step 1 of module M00006. Alternatively: Reaction R10907 (zwf), as in step 1 of module M00006.
2) D-Glucono-1,5-lactone 6-phosphate <=> 6-Phospho-D-gluconate. Reaction R02035 (pgl), as in step 2 of module M00006.
3) 6-Phospho-D-gluconate <=> D-Ribulose 5-phosphate. Reaction R01528 (gnd), as in step 3 of module M00006. Alternatively: Reaction R10221 (gnd), as in step 3 of module M00006.
4) D-Ribulose 5-phosphate <=> D-Xylulose 5-phosphate. Reaction R01529.
